Cardiolipin Biosynthesis CL(14:0/i-16:0/a-17:0/i-22:0) (SMP0203701)

Organism: Homo sapiens
Category: Metabolic

Description
Cardiolipin (CL) is an important component of the inner mitochondrial membrane where it constitutes about 20% of the total lipid composition. It is essential for the optimal function of numerous enzymes that are involved in mitochondrial energy metabolism (Wikipedia). Cardiolipin biosynthesis occurs mainly in the mitochondria, but there also exists an alternative synthesis route for CDP-diacylglycerol that takes place in the endoplasmic reticulum. This second route may supplement this pathway. All membrane-localized enzymes are coloured dark green in the image. First, dihydroxyacetone phosphate (or glycerone phosphate) from glycolysis is used by the cytosolic enzyme glycerol-3-phosphate dehydrogenase [NAD(+)] to synthesize sn-glycerol 3-phosphate. Second, the mitochondrial outer membrane enzyme glycerol-3-phosphate acyltransferase esterifies an acyl-group to the sn-1 position of sn-glycerol 3-phosphate to form 1-acyl-sn-glycerol 3-phosphate (lysophosphatidic acid or LPA). Third, the enzyme 1-acyl-sn-glycerol-3-phosphate acyltransferase converts LPA into phosphatidic acid (PA or 1,2-diacyl-sn-glycerol 3-phosphate) by esterifying an acyl-group to the sn-2 position of the glycerol backbone. PA is then transferred to the inner mitochondrial membrane to continue cardiolipin synthesis. Fourth, magnesium-dependent phosphatidate cytidylyltransferase catalyzes the conversion of PA into CDP-diacylglycerol. Fifth, CDP-diacylglycerol--glycerol-3-phosphate 3-phosphatidyltransferase synthesizes phosphatidylglycerophosphate (PGP). Sixth, phosphatidylglycerophosphatase and protein-tyrosine phosphatase dephosphorylates PGP to form phosphatidylglycerol (PG). Last, cardiolipin synthase catalyzes the synthesis of cardiolipin by transferring a phosphatidyl group from a second CDP-diacylglycerol to PG. It requires a divalent metal cation cofactor.

Reactions among these elements
1. Dihydroxyacetone phosphate + NADH => Glycerol 3-phosphate + NAD; catalyst: Glycerol-3-phosphate dehydrogenase [NAD(+)], cytoplasmic (GPD1)
2. Tetradecanoyl-CoA  + Glycerol 3-phosphate => Coenzyme A + LysoPA(14:0/0:0); catalyst: Glycerol-3-phosphate acyltransferase (GPAM), glycerol-3-phosphate acyltransferase

Proteins
Glycerol-3-phosphate dehydrogenase [NAD(+)], cytoplasmic (GPD1, P21695); 1-Acyl-sn-glycerol-3-phosphate acyltransferase epsilon (AGPAT5, Q9NUQ2); Phosphatidate cytidylyltransferase 2 (CDS2, O95674); CDP-diacylglycerol--glycerol-3-phosphate 3-phosphatidyltransferase, mitochondrial (PGS1, Q32NB8); Phosphatidylglycerophosphatase and protein-tyrosine phosphatase 1 (PTPMT1, Q8WUK0); Cardiolipin synthase (CRLS1, Q9UJA2); Glycerol-3-phosphate acyltransferase

Genes in the diagram
GPAM

Metabolites
CDP-DG(a-17:0/i-22:0); Coenzyme A; Cytidine monophosphate; Cytidine triphosphate; Dihydroxyacetone phosphate; Glycerol 3-phosphate; Hydrogen Ion; Isohexadecanoyl-CoA; LysoPA(14:0/0:0); NAD; NADH; PG(16:0/16:0); Phosphate; Pyrophosphate; Tetradecanoyl-CoA ; Water

References
PMID 16678169, PMID 21173190, PMID 22409430, PMID 18238778, PMID 16460752, PMID 24549054, PMID 7772607, PMID 14702039, PMID 17974005